# Cardiolipin Biosynthesis CL(22:5(7Z,10Z,13Z,16Z,19Z)/16:0/18:0/20:5(5Z,8Z,11Z,14Z,17Z)) (SMP0683483)

Organism: Rattus norvegicus
Category: Metabolite Pathway / Metabolic

## Description
Cardiolipin (CL) is an important component of the inner mitochondrial membrane where it constitutes about 20% of the total lipid composition. It is essential for the optimal function of numerous enzymes that are involved in mitochondrial energy metabolism (Wikipedia). Cardiolipin biosynthesis occurs mainly in the mitochondria, but there also exists an alternative synthesis route for CDP-diacylglycerol that takes place in the endoplasmic reticulum. This second route may supplement this pathway. All membrane-localized enzymes are coloured dark green in the image. First, dihydroxyacetone phosphate (or glycerone phosphate) from glycolysis is used by the cytosolic enzyme glycerol-3-phosphate dehydrogenase [NAD(+)] to synthesize sn-glycerol 3-phosphate. Second, the mitochondrial outer membrane enzyme glycerol-3-phosphate acyltransferase esterifies an acyl-group to the sn-1 position of sn-glycerol 3-phosphate to form 1-acyl-sn-glycerol 3-phosphate (lysophosphatidic acid or LPA). Third, the enzyme 1-acyl-sn-glycerol-3-phosphate acyltransferase converts LPA into phosphatidic acid (PA or 1,2-diacyl-sn-glycerol 3-phosphate) by esterifying an acyl-group to the sn-2 position of the glycerol backbone. PA is then transferred to the inner mitochondrial membrane to continue cardiolipin synthesis. Fourth, magnesium-dependent phosphatidate cytidylyltransferase catalyzes the conversion of PA into CDP-diacylglycerol. Fifth, CDP-diacylglycerol--glycerol-3-phosphate 3-phosphatidyltransferase synthesizes phosphatidylglycerophosphate (PGP). Sixth, phosphatidylglycerophosphatase and protein-tyrosine phosphatase dephosphorylates PGP to form phosphatidylglycerol (PG). Last, cardiolipin synthase catalyzes the synthesis of cardiolipin by transferring a phosphatidyl group from a second CDP-diacylglycerol to PG. It requires a divalent metal cation cofactor.

## References
PMID 15057822, PMID 22673903, PMID 15489334, PMID 15632090